One subsystem of ModelinRefCondition_dgdg181_9_c (bgoli/cbmpy-dev), a genome-scale metabolic model of an organism or community that the file does not name: 3 reactions.
The model file names no subsystems; reactions are grouped by the subsystem or pathway that their identifiers have in BiGG, VMH, KEGG or MetaCyc, so a group may be only a fragment of its pathway.

1. GDP-L-fucose synthase, EC 1.1.1.271
   H+ + Nicotinamide adenine dinucleotide phosphate - reduced + GDP-4-dehydro-6-deoxy-D-mannose -> Nicotinamide adenine dinucleotide phosphate + GDP-L-fucose  (cytosol)

2. D-Fructose 1-phosphate D-glyceraldehyde-3-phosphate-lyase, EC 4.1.2.13
   D-Fructose 1-phosphate <-> D-Glyceraldehyde + Dihydroxyacetone phosphate  (cytosol)

3. mannose-1-phosphate guanylyltransferase, EC 2.7.7.13
   H+ + GTP + D-Mannose 1-phosphate -> Diphosphate + GDP-D-mannose  (cytosol)

Subsystem: Fructose and mannose metabolism